# De Novo Triacylglycerol Biosynthesis TG(10:0/a-15:0/i-12:0) (SMP0108791, PW109834)

Organism: Bos taurus
Category: Metabolite Pathway / Metabolic
Propagated by homology from SMP0031968

## Reactions and transport
1. NADH + Dihydroxyacetone phosphate + Hydrogen Ion => NAD + Glycerol 3-phosphate; catalyst: Glycerol-3-phosphate dehydrogenase [NAD(+)], cytoplasmic (GPD1)
2. Decanoyl-CoA + Glycerol 3-phosphate => Coenzyme A + LPA(10:0/0:0); catalyst: Dihydroxyacetone phosphate acyltransferase (GNPAT)
3. Transport: LPA(10:0/0:0) [Mitochondrial Outer Membrane] => LPA(10:0/0:0) [Endoplasmic Reticulum Membrane]
4. Anteisopentadecanoyl-CoA + LPA(10:0/0:0) => Coenzyme A + PA(10:0/a-15:0); catalyst: 1-acyl-sn-glycerol-3-phosphate acyltransferase alpha (AGPAT1)
5. Water + PA(10:0/a-15:0) => DG(10:0/a-15:0/0:0) + Phosphate; catalyst: Lipin 1 (LPIN1)
6. DG(10:0/a-15:0/0:0) + Isododecanoyl-CoA => Coenzyme A + TG(10:0/a-15:0/i-12:0); catalyst: Diacylglycerol O-acyltransferase 1 (DGAT1)

## Linked pathways
Glycolysis via Dihydroxyacetone phosphate

## Proteins
Glycerol-3-phosphate dehydrogenase [NAD(+)], cytoplasmic (GPD1, Q5EA88); Dihydroxyacetone phosphate acyltransferase (GNPAT, A4IF87); Lipin 1 (LPIN1, E1BPE8); Diacylglycerol O-acyltransferase 1 (DGAT1, Q8MK44); 1-acyl-sn-glycerol-3-phosphate acyltransferase alpha (AGPAT1, Q95JH2)

## Metabolites
Anteisopentadecanoyl-CoA; Coenzyme A; DG(10:0/a-15:0/0:0); Decanoyl-CoA; Dihydroxyacetone phosphate; Glycerol 3-phosphate; Hydrogen Ion; Isododecanoyl-CoA; LPA(10:0/0:0); NAD; NADH; PA(10:0/a-15:0); Phosphate; TG(10:0/a-15:0/i-12:0); Water

## Description
A triglyceride (TG, triacylglycerol, TAG, or triacylglyceride) is an ester derived from glycerol and three fatty acids. Triglycerides are the main constituents of body fat in humans and other animals, as well as vegetable fat. They are also present in the blood to enable the bidirectional transference of adipose fat and blood glucose from the liver, and are a major component of human skin oils (Wikipedia). De novo biosynthesis of triglycerides is also known as the phosphatidic acid pathway, and it is mainly associated with the liver and adipose tissue. All membrane-localized enzymes are coloured dark green in the image. First, dihydroxyacetone phosphate (or glycerone phosphate) from glycolysis is used by the cytosolic enzyme glycerol-3-phosphate dehydrogenase [NAD(+)] to synthesize sn-glycerol 3-phosphate. Second, the mitochondrial outer membrane enzyme glycerol-3-phosphate acyltransferase esterifies an acyl-group to the sn-1 position of sn-glycerol 3-phosphate to form 1-acyl-sn-glycerol 3-phosphate (lysophosphatidic acid or LPA). The next three steps are localized to the endoplasmic reticulum membrane. The enzyme 1-acyl-sn-glycerol-3-phosphate acyltransferase converts LPA into phosphatidic acid (1,2-diacyl-sn-glycerol 3-phosphate) by esterifying an acyl-group to the sn-2 position of the glycerol backbone. Next, magnesium-dependent phosphatidate phosphatase catalyzes the conversion of phosphatidic acid into diacylglycerol. Last, the enzyme diacylglycerol O-acyltransferase synthesizes triacylglycerol from diacylglycerol and a fatty acyl-CoA.

## References
PMID 8944226, PMID 16305752, PMID 11860120, PMID 19393038, PMID 11827942, PMID 12077321